One subsystem of Gut microbiome atlas model msp_0161, a genome-scale metabolic model of [Eubacterium] sp. CAG:248 (metagenomic species pangenome msp_0161): 3 reactions.
The model file names no subsystems; reactions are grouped by the subsystem or pathway that their identifiers have in BiGG, VMH, KEGG or MetaCyc, so a group may be only a fragment of its pathway.

1. L-Lysine carboxy-lyase, EC 4.1.1.18
   L-Lysine + H+ -> CO2 + Cadaverine  (cytosol)

2. glutarate-semialdehyde:NAD+ oxidoreductase, EC 1.2.1.20
   H2O + NAD + 5-Oxopentanoate -> NADH + 2 H+ + Glutarate  (cytosol)

3. 5,10-Methylenetetrahydrofolate:glycine hydroxymethyltransferase, EC 2.1.2.1, 4.1.2.-
   Glycine + 4-Trimethylammoniobutanal <-> 3-Hydroxy-N6,N6,N6-trimethyl-L-lysine  (cytosol)

Subsystem: Lysine degradation